220927.3 (emmamglass/ProbioticsAndWomensHealth): Glycine, serine and threonine metabolism
Organism: Mycobacterium saskatchewanense
31 reactions and 63 genes.
The model file names no subsystems; reactions are grouped by the subsystem or pathway that their identifiers have in BiGG, VMH, KEGG or MetaCyc, so a group may be only a fragment of its pathway.
Identifiers like mvq:MYVA_5444 are KEGG genes, often of other species, which seem to stand in for this genome's matching genes.

reaction | equation | compartment | EC | gene rule | PMID
choline,reduced-ferredoxin:oxygen oxidoreductase | Choline + 2 Reducedferredoxin + O2 + 2 H+ ⇌ 2 Oxidizedferredoxin + 2 H2O + Betaine aldehyde | cytosol | 1.14.15.7 | mvq:MYVA_5444 or mfj:MFLOJ_33890 or mchi:AN480_26560 or mit:OCO_51180 or mcb:Mycch_1228 | -
Betaine-Aldehyde Dehydrogenase | Betaine aldehyde + H2O + NAD ⇌ BET + NADH + 2 H+ | cytosol | 1.2.1.8 | azc:AZC_1184 or anc:GBB76_09075 or mshg:MSG_00554 or mrh:MycrhN_0509 or aua:M673_09335 or sall:SAZ_00815 or star:G3545_24405 or hdi:HDIA_4710 | -
P-Cumic Alcohol:Nadp+ Oxidoreductase | H2O + NADP + Betaine aldehyde ⇌ NADPH + 2 H+ + BET | cytosol | 1.2.1.8 | azc:AZC_1184 or anc:GBB76_09075 or mshg:MSG_00554 or mrh:MycrhN_0509 or aua:M673_09335 or sall:SAZ_00815 or star:G3545_24405 or hdi:HDIA_4710 | -
D-Glycerate Dehydrogenase | NAD + Glycerate ⇌ Hydroxypyruvate + NADH + H+ | cytosol | 1.1.1.26, 1.1.1.29, 1.1.1.81 | mfj:MFLOJ_30330 or snw:BBN63_02535 | -
D-Glycerate Dehydrogenase | NADP + Glycerate ⇌ NADPH + H+ + Hydroxypyruvate | cytosol | 1.1.1.79, 1.1.1.81 | snw:BBN63_02535 | -
Phosphoglycerate Dehydrogenase | NAD + 3-Phosphoglycerate ⇌ 3-Phosphonooxypyruvate + NADH + H+ | cytosol | 1.1.1.95 | mchi:AN480_19375 or fri:FraEuI1c_3545 or mshg:MSG_00949 | -
3Php Transaminase | 2-Oxoglutarate + phosphoserine ⇌ L-Glutamate + 3-Phosphonooxypyruvate | cytosol | 2.6.1.52 | mfj:MFLOJ_44570 | -
ATP:L-homoserine O-phosphotransferase | ATP + L-Homoserine → ADP + H+ + O-Phospho-L-homoserine | cytosol | 2.7.1.39 | mfj:MFLOJ_49910 | -
O-Phospho-L-homoserine phospho-lyase (adding water) | O-Phospho-L-homoserine + H2O → L-Threonine + Phosphate | cytosol | 4.2.3.1, 4.2.99.2 | mmal:CKJ54_06605 | -
L-serine dehydratase | L-Threonine → NH3 + 2-Oxobutyrate | cytosol | 4.3.1.19 | mmal:CKJ54_14025 | -
L-Threonine:NAD+ oxidoreductase | NAD + L-Threonine ⇌ L-2-Amino-acetoacetate + NADH + H+ | cytosol | 1.1.1.103 | ido:I598_0884 | -
Creatine amidinohydrolase | Creatine + H2O → Sarcosine + Urea | cytosol | 3.5.3.3 | sace:GIY23_15095 or koe:A225_0582 or malu:KU6B_52850 or yan:AYJ57_07135 or ppru:FDP22_19585 | -
SARCOX-RXN | H2O + O2 + Sarcosine → H2O2 + Glycine + Formaldehyde | cytosol | 1.5.3.1 | msa:Mycsm_06045 or mpa:MAP_0147c | -
5,10-Methylenetetrahydrofolate:glycine hydroxymethyltransferase | L-Serine + Tetrahydrofolate ⇌ H2O + Glycine + 5-10-Methylenetetrahydrofolate | cytosol | 2.1.2.1 | mfj:MFLOJ_47340 | -
L-Amino Acid Oxidase | H2O + O2 + Glycine → NH3 + H2O2 + Glyoxalate | cytosol | 1.4.3.19, 1.4.3.2, 1.4.3.3 | mir:OCQ_24850 or mmae:MMARE11_24000 | -
Glycine-Cleavage Complex (Lipoylprotein), Mitochondrial | Glycine + H+ + Lipoylprotein ⇌ CO2 + S-Aminomethyldihydrolipoylprotein | cytosol | 1.4.4.2 | mit:OCO_27160 | -
S-Aminomethyldihydrolipoylprotein:(6S)-Tetrahydrofolate Aminomethyltransferase (Ammonia-Forming) | S-Aminomethyldihydrolipoylprotein + Tetrahydrofolate ⇌ NH3 + 5-10-Methylenetetrahydrofolate + Dihydrolipolprotein | cytosol | 2.1.2.10 | mhad:B586_10115 or age:AA314_08926 or ssan:NX02_15605 | -
dihydrolipoylprotein:NAD+ oxidoreductase | Dihydrolipolprotein + NAD ⇌ Lipoylprotein + NADH + H+ | cytosol | 1.8.1.4 | des:DSOUD_2790 or gvi:glr3029 or rru:Rru_A1878 or pag:PLES_30541 or nsr:NS506_03143 or cthm:CFE_2278 or mkn:MKAN_18225 | -
R09800 | Ectoine + H2O ⇌ (2S)-2-acetamido-4-aminobutanoate | cytosol | 3.5.4.44 | hco:LOKO_00473 or hla:Hlac_1051 or msm:MSMEG_2494 or mjr:EB229_24905 | -
Aminoacetone:Oxygen Oxidoreductase(Deaminating) | Aminoacetone + H2O + O2 → NH3 + H2O2 + 2-Oxopropanal | cytosol | 1.4.3.21, 1.4.3.4 | mmal:CKJ54_18585 or mia:OCU_11590 | -
rxn07840 | O2 + 2-Oxoglutarate + Ectoine → 5-Hydroxyectoine + CO2 + Succinate | cytosol | 1.14.11.-, 1.14.11.55 | mmin:MMIN_04010 | -
Homoserine Dehydrogenase | NAD + L-Homoserine ⇌ L-Aspartate4-semialdehyde + NADH + H+ | cytosol | 1.1.1.3 | mhad:B586_08090 | -
Homoserine Dehydrogenase | NADP + L-Homoserine ⇌ NADPH + H+ + L-Aspartate4-semialdehyde | cytosol | 1.1.1.3 | mhad:B586_08090 | -
Aspartate-Semialdehyde Dehydrogenase | 4-Phospho-L-aspartate + NADPH + H+ ⇌ NADP + Phosphate + L-Aspartate4-semialdehyde | cytosol | 1.2.1.11 | kci:CKCE_0405 or mcz:BN45_110066 | -
L-O-Phosphoserine phosphohydrolase | phosphoserine + H2O → Phosphate + L-Serine | cytosol | 3.1.3.3 | mhas:MHAS_04197 or mpa:MAP_3090c or paut:Pdca_09540 or paut:Pdca_20150 | -
L-Serine Ammonia-Lyase | L-Serine → NH3 + Pyruvate | cytosol | 4.2.1.13, 4.3.1.17, 4.3.1.19 | mmal:CKJ54_14025 | -
Tryptophan Synthase | L-Serine + Indoleglycerol phosphate ⇌ H2O + L-Tryptophan + Glyceraldehyde3-phosphate | cytosol | 4.2.1.20 | mkn:MKAN_27925 or mav:MAV_3173 | -
L-Serine Hydro-Lyase (Adding Hydrogen Sulfide, L-Cysteine-Forming) | L-Serine + H+ + H2S ⇌ H2O + L-Cysteine | cytosol | 4.2.1.22 | mit:OCO_11060 | -
CYSTATHIONINE-BETA-SYNTHASE-RXN | L-Serine + Homocysteine ⇌ H2O + (2R)-2-azaniumyl-4-{[(2R)-2-azaniumyl-2-carboxylatoethyl]sulfanyl}butanoate | cytosol | 4.2.1.22 | mit:OCO_11060 | -
Cdp-Diacylglycerol:L-Serine 3-Phosphatidyltransferase | L-Serine + CDP-diacylglycerol ⇌ CMP + H+ + ps_BS | cytosol | 2.7.8.8 | mlp:MLM_3884 | -
Aspartate Kinase | ATP + L-Aspartate ⇌ ADP + 4-Phospho-L-aspartate | cytosol | 2.7.2.4 | mpa:MAP_0311c | -